Lactobacillus amylovorus DSM 20531 (Tjmoutinho/Lactobacillus): Exchange and demand reactions
Organism: Lactobacillus amylovorus DSM 20531
90 reactions.

Boundary reactions, extracellular, both ways: H+; L-methionine R-oxide; Pb; Glycine; L-alanylglycine; ala-L-Thr-L; ala-L-glu-L; Salicin; Cd2+; GLUM; D-Fructose; Glycerol-3-phosphate; H2O; Cu2+; D-Mannitol; Cys-Gly; NH3; L-Arginine; Ornithine; Maltose; Glycerol; Gly-Met; Phosphate; L-Methionine; Zn2+; ala-L-asp-L; Sucrose; Dulcose; Gly-Phe; D-Serine; L-Serine; D-Methionine; N-Acetyl-D-glucosamine; Gly-Cys; Ursin; XAN; Gly-Gln; Riboflavin; Sorbitol; D-Alanine; Mg; D-Mannose; Gly-Tyr; fe3; Na+; Mn2+; Co2+; L-Methionine S-oxide; Hg2+; Ala-Leu; gly-asp-L; D-Glucose; TRHL; HYXN; gly-pro-L; Gly-Leu; O2; gly-glu-L; Ala-Gln; Uracil; L-Glutamine; met-L-ala-L; gly-asn-L; K+; Ala-His; Thiamin; CELB; CO2; L-Isoleucine; L-Valine; ocdca; Folate; Putrescine; Deoxyadenosine; Adenosine; Heme; NADP; Spermidine; Cobinamide; Guanosine; L-Tryptophan; L-Lysine; Ca2+; Sulfate; Cl-; CoA; Dephospho-CoA; meso-2,6-Diaminopimelate; Menaquinone 7.
Boundary reactions, cytosol, both ways: Biomass.